AGORA2 Acinetobacter baumannii OIFC143: Alanine and aspartate metabolism
Organism: Acinetobacter baumannii OIFC143
10 reactions and 17 genes.

reaction | equation | compartment | EC | gene rule | PMID
ALAR: Alanine Racemase | L-alanine ⇌ D-alanine | cytosol | 5.1.1.1 | 903893.3.3110.peg or 903893.3.3573.peg | -
ALAALA: D-alanine--D-alanine ligase (EC 6.3.2.4) | 2 D-alanine + ATP → ADP + D-Alanyl-D-alanine + H+ + phosphate | cytosol | 6.3.2.4 | - | -
DAAD: D-Amino acid dehydrogenase | D-alanine + FAD + H2O → FADH2 + Ammonium + Pyruvate | cytosol | 1.4.99.1 | ACIN5143_RS21760 or ACIN5143_RS22630 | -
L_ALAOPAT: ala-L[c]:3-oxopropanoate aminotransferase | 2-methyl-3-oxopropanoate + L-alanine ⇌ (S)-3-aminoisobutyric acid + Pyruvate | cytosol | 2.6.1.18 | ACIN5143_RS20110 | -
ARGSL: Argininosuccinate Lyase | N(omega)-(L-Arginino)succinate ⇌ L-arginine + Fumarate | cytosol | 4.3.2.1 | 903893.3.2726_25.peg or 903893.3.3727_26.peg | -
ARGSS: Argininosuccinate Synthase | L-aspartate + ATP + L-citrulline → AMP + N(omega)-(L-Arginino)succinate + H+ + Diphosphate | cytosol | 6.3.4.5 | 903893.3.540_23.peg | -
ASNS1: Asparagine Synthase (Glutamine-Hydrolysing) | L-aspartate + ATP + L-glutamine + H2O → AMP + L-asparagine + L-glutamate + H+ + Diphosphate | cytosol | 6.3.5.4 | - | -
r0127: L-Asparagine Amidohydrolase / Cyanoamino Acid Metabolism / Nitrogen Metabolism Ec:3.5.1.1 Ec:3.5.1.38 | L-asparagine + H2O → L-aspartate + Ammonium | cytosol | 3.5.1.38 | 903893.3.1057_15.peg or 903893.3.3886_15.peg | -
ASPT: L-aspartase | L-aspartate → Fumarate + Ammonium | cytosol | 4.3.1.1 | ACIN5143_RS11855 | -
ASPTA: Aspartate Transaminase | 2-Oxoglutarate + L-aspartate ⇌ L-glutamate + Oxaloacetate | cytosol | 2.6.1.1 | 903893.3.1008.peg or 903893.3.1023.peg or 903893.3.1739.peg or 903893.3.1855.peg or 903893.3.2964.peg or 903893.3.3375.peg | -